formaldehyde assimilation II (assimilatory RuMP Cycle) in an organism or community that the file does not name
Subsystem of GCA_000828055.2 (dienerlab/2026_strain_course), a genome-scale metabolic model of an organism or community that the file does not name. It holds 33 reactions and 14 genes.

- D-fructose-1-phosphate <-> Glycerone-phosphate + D-Glyceraldehyde in the cytosol. D-Fructose 1-phosphate D-glyceraldehyde-3-phosphate-lyase (EC 4.1.2.13), encoded by CP010523_2_1583 or CP010523_2_4032 or CP010523_2_561 or CP010523_2_755.
- D-fructose-1,6-bisphosphate <-> Glycerone-phosphate + Glyceraldehyde3-phosphate in the cytosol. D-fructose-1,6-bisphosphate D-glyceraldehyde-3-phosphate-lyase (glycerone-phosphate-forming) (EC 4.1.2.13), encoded by CP010523_2_1583 or CP010523_2_4032 or CP010523_2_561 or CP010523_2_755.
- Sedoheptulose 1,7-bisphosphate <-> Glycerone-phosphate + D-Erythrose4-phosphate in the cytosol. Sedoheptulose 1,7-bisphosphate D-glyceraldehyde-3-phosphate-lyase (EC 4.1.2.13), encoded by CP010523_2_1583 or CP010523_2_4032 or CP010523_2_561 or CP010523_2_755.
- 1,6-di-O-phosphonato-beta-D-fructofuranose <-> Glycerone-phosphate + Glyceraldehyde3-phosphate in the cytosol. beta-D-fructose-1,6-bisphosphate D-glyceraldehyde-3-phosphate-lyase (glycerone-phosphate-forming) (EC 4.1.2.13), encoded by CP010523_2_1583 or CP010523_2_4032 or CP010523_2_561 or CP010523_2_755.
- D-fructose-6-phosphate + Glyceraldehyde3-phosphate <-> D-Xylulose5-phosphate + D-Erythrose4-phosphate in the cytosol. D-Fructose 6-phosphate:D-glyceraldehyde-3-phosphate glycolaldehyde transferase (EC 2.2.1.1), encoded by CP010523_2_1313 or CP010523_2_3249 or CP010523_2_752.
- D-Ribulose5-phosphate <-> D-Xylulose5-phosphate in the cytosol. D-Ribulose-5-phosphate 3-epimerase (EC 5.1.3.1), encoded by CP010523_2_353.
- Glyceraldehyde3-phosphate + Sedoheptulose7-phosphate <-> ribose-5-phosphate + D-Xylulose5-phosphate in the cytosol. Sedoheptulose-7-phosphate:D-glyceraldehyde-3-phosphate glycolaldehyde transferase (EC 2.2.1.1), encoded by CP010523_2_1313 or CP010523_2_3249 or CP010523_2_752.
- ribose-5-phosphate <-> D-Ribulose5-phosphate in the cytosol. D-ribose-5-phosphate aldose-ketose-isomerase (EC 5.3.1.6), encoded by CP010523_2_760.
- alpha-D-Ribose 5-phosphate <-> D-Ribulose5-phosphate in the cytosol. D-ribose-5-phosphate aldose-ketose-isomerase (EC 5.3.1.6), encoded by CP010523_2_760.
- ribose-5-phosphate + Aminofructose 6-phosphate <-> Sedoheptulose7-phosphate + Iminoerythrose 4-phosphate in the cytosol. sedoheptulose-7-phosphate:D-glyceraldehyde-3-phosphate glycolaldehydetransferase (EC 2.2.1.1), encoded by CP010523_2_1313 or CP010523_2_3249 or CP010523_2_752.
- Glyceraldehyde3-phosphate + Sedoheptulose7-phosphate <-> D-fructose-6-phosphate + D-Erythrose4-phosphate in the cytosol. sedoheptulose-7-phosphate:D-glyceraldehyde-3-phosphate glyceronetransferase (EC 2.2.1.2), encoded by CP010523_2_1314 or CP010523_2_3250 or CP010523_2_4372.
- ATP + D-fructose-6-phosphate -> H+ + ADP + D-fructose-1,6-bisphosphate in the cytosol. ATP:D-fructose-6-phosphate 1-phosphotransferase (EC 2.7.1.11), encoded by CP010523_2_2014 or CP010523_2_4988.
- CTP + D-fructose-6-phosphate -> H+ + CDP + D-fructose-1,6-bisphosphate in the cytosol. CTP:D-fructose-6-phosphate 1-phosphotransferase (EC 2.7.1.11), encoded by CP010523_2_2014 or CP010523_2_4988.
- UTP + D-fructose-6-phosphate -> H+ + UDP + D-fructose-1,6-bisphosphate in the cytosol. UTP:D-fructose-6-phosphate 1-phosphotransferase (EC 2.7.1.11), encoded by CP010523_2_2014 or CP010523_2_4988.
- ITP + D-fructose-6-phosphate -> H+ + IDP + D-fructose-1,6-bisphosphate in the cytosol. ITP:D-fructose-6-phosphate 1-phosphotransferase (EC 2.7.1.11), encoded by CP010523_2_2014 or CP010523_2_4988.
- Glyceraldehyde3-phosphate + 6-O-phosphonato-beta-D-fructofuranose <-> D-Xylulose5-phosphate + D-Erythrose4-phosphate in the cytosol. beta-D-Fructose 6-phosphate:D-glyceraldehyde-3-phosphate glycolaldehyde transferase (EC 2.2.1.1), encoded by CP010523_2_1313 or CP010523_2_3249 or CP010523_2_752.
- TPP + D-Xylulose5-phosphate <-> Glyceraldehyde3-phosphate + 2-(1,2-Dihydroxyethyl)-TPP in the cytosol. D-xylulose-5-phosphate:thiamin diphosphate glycolaldehydetransferase (EC 2.2.1.1), encoded by CP010523_2_1313 or CP010523_2_3249 or CP010523_2_752.
- Glyceraldehyde3-phosphate + Sedoheptulose7-phosphate <-> D-Xylulose5-phosphate + alpha-D-Ribose 5-phosphate in the cytosol. Sedoheptulose-7-phosphate:D-glyceraldehyde-3-phosphate glycolaldehyde transferase (EC 2.2.1.1), encoded by CP010523_2_1313 or CP010523_2_3249 or CP010523_2_752.
- Aminofructose 6-phosphate + alpha-D-Ribose 5-phosphate <-> Sedoheptulose7-phosphate + Iminoerythrose 4-phosphate in the cytosol. sedoheptulose-7-phosphate:D-glyceraldehyde-3-phosphate glycolaldehydetransferase (EC 2.2.1.1), encoded by CP010523_2_1313 or CP010523_2_3249 or CP010523_2_752.
- ATP + Sedoheptulose7-phosphate -> H+ + ADP + Sedoheptulose 1,7-bisphosphate in the cytosol. ATP:Sedoheptulose 7-phosphate 1-phosphotransferase (EC 2.7.1.11), encoded by CP010523_2_2014 or CP010523_2_4988.
- CTP + Sedoheptulose7-phosphate -> H+ + CDP + Sedoheptulose 1,7-bisphosphate in the cytosol. CTP:Sedoheptulose 7-phosphate 1-phosphotransferase (EC 2.7.1.11), encoded by CP010523_2_2014 or CP010523_2_4988.
- UTP + Sedoheptulose7-phosphate -> H+ + UDP + Sedoheptulose 1,7-bisphosphate in the cytosol. UTP:Sedoheptulose 7-phosphate 1-phosphotransferase (EC 2.7.1.11), encoded by CP010523_2_2014 or CP010523_2_4988.
- ITP + Sedoheptulose7-phosphate -> H+ + IDP + Sedoheptulose 1,7-bisphosphate in the cytosol. ITP:Sedoheptulose 7-phosphate 1-phosphotransferase (EC 2.7.1.11), encoded by CP010523_2_2014 or CP010523_2_4988.
- TPP + Sedoheptulose7-phosphate <-> ribose-5-phosphate + 2-(1,2-Dihydroxyethyl)-TPP in the cytosol. D-Sedoheptulose-7-phosphate:thiamin diphosphate glycolaldehydetransferase (EC 2.2.1.1), encoded by CP010523_2_1313 or CP010523_2_3249 or CP010523_2_752.
- TPP + Sedoheptulose7-phosphate <-> 2-(1,2-Dihydroxyethyl)-TPP + alpha-D-Ribose 5-phosphate in the cytosol. D-Sedoheptulose-7-phosphate:thiamin diphosphate glycolaldehydetransferase (EC 2.2.1.1), encoded by CP010523_2_1313 or CP010523_2_3249 or CP010523_2_752.
- ATP + D-Tagatose 6-phosphate -> H+ + ADP + D-Tagatose 1,6-biphosphate in the cytosol. ATP:D-tagatose-6-phosphate 1-phosphotransferase (EC 2.7.1.11), encoded by CP010523_2_2014 or CP010523_2_4988.
- CTP + D-Tagatose 6-phosphate -> H+ + CDP + D-Tagatose 1,6-biphosphate in the cytosol. CTP:D-Tagatose 6-phosphate 1-phosphotransferase (EC 2.7.1.11), encoded by CP010523_2_2014 or CP010523_2_4988.
- UTP + D-Tagatose 6-phosphate -> H+ + UDP + D-Tagatose 1,6-biphosphate in the cytosol. UTP:D-Tagatose 6-phosphate 1-phosphotransferase (EC 2.7.1.11), encoded by CP010523_2_2014 or CP010523_2_4988.
- ITP + D-Tagatose 6-phosphate -> H+ + IDP + D-Tagatose 1,6-biphosphate in the cytosol. ITP:D-Tagatose 6-phosphate 1-phosphotransferase (EC 2.7.1.11), encoded by CP010523_2_2014 or CP010523_2_4988.
- CTP + 6-O-phosphonato-beta-D-fructofuranose -> H+ + CDP + 1,6-di-O-phosphonato-beta-D-fructofuranose in the cytosol. CTP:D-fructose-6-phosphate 1-phosphotransferase (EC 2.7.1.11), encoded by CP010523_2_2014 or CP010523_2_4988.
- UTP + 6-O-phosphonato-beta-D-fructofuranose -> H+ + UDP + 1,6-di-O-phosphonato-beta-D-fructofuranose in the cytosol. UTP:D-fructose-6-phosphate 1-phosphotransferase (EC 2.7.1.11), encoded by CP010523_2_2014 or CP010523_2_4988.
- ITP + 6-O-phosphonato-beta-D-fructofuranose -> H+ + IDP + 1,6-di-O-phosphonato-beta-D-fructofuranose in the cytosol. ITP:D-fructose-6-phosphate 1-phosphotransferase (EC 2.7.1.11), encoded by CP010523_2_2014 or CP010523_2_4988.
- ATP + 6-O-phosphonato-beta-D-fructofuranose -> H+ + ADP + 1,6-di-O-phosphonato-beta-D-fructofuranose in the cytosol. ATP:D-fructose-6-phosphate 1-phosphotransferase (EC 2.7.1.11), encoded by CP010523_2_2014 or CP010523_2_4988.

Genes: CP010523_2_2014, CP010523_2_4988, CP010523_2_760, CP010523_2_1313, CP010523_2_3249, CP010523_2_752, CP010523_2_1583, CP010523_2_4032, CP010523_2_561, CP010523_2_755, CP010523_2_353, CP010523_2_1314, CP010523_2_3250, CP010523_2_4372